Arginine and proline metabolism in Acinetobacter baumannii strain 470.2911
Subsystem of iCN718 strain model 470.2911, a genome-scale metabolic model of Acinetobacter baumannii strain 470.2911. It holds 18 reactions and 13 genes.

1. Arginine succinyltransferase (AST), EC 2.3.1.109
   L-Arginine + Succinyl-CoA => Coenzyme A + H+ + N2-Succinyl-L-arginine  (cytosol)
   Genes: ABAYE0353

2. Succinylarginine dihydrolase (SADH), EC 3.5.3.23
   2 H2O + 2 H+ + N2-Succinyl-L-arginine => CO2 + 2 Ammonium + N2-Succinyl-L-ornithine  (cytosol)
   Genes: ABAYE0355

3. Succinylornithine transaminase (SOTA), EC 2.6.1.81
   2-Oxoglutarate + N2-Succinyl-L-ornithine => L-Glutamate + N2-Succinyl-L-glutamate 5-semialdehyde  (cytosol)
   Genes: ABAYE0352

4. P5CCD
   L-Glutamate + H+ + Nicotinamide adenine dinucleotide - reduced => L-Glutamate 5-semialdehyde + Nicotinamide adenine dinucleotide + Phosphate  (cytosol)
   Genes: putA [ABAYE2108]

5. Succinylglutamic semialdehyde dehydrogenase (SGSAD), EC 1.2.1.71
   H2O + Nicotinamide adenine dinucleotide + N2-Succinyl-L-glutamate 5-semialdehyde => 2 H+ + Nicotinamide adenine dinucleotide - reduced + N2-Succinyl-L-glutamate  (cytosol)
   Genes: ABAYE0354

6. Succinylglutamate desuccinylase (SGDS), EC 3.5.1.96
   H2O + N2-Succinyl-L-glutamate => L-Glutamate + Succinate  (cytosol)
   Genes: ABAYE0356

7. Arginyl-tRNA synthetase (ARGTRS), EC 6.1.1.19
   L-Arginine + ATP C10H12N5O13P3 + TRNA(Arg) <=> AMP C10H12N5O7P + L-Arginyl-tRNA(Arg) + Diphosphate  (cytosol)
   Genes: ABAYE3732

8. Proline dehydrogenase (PROD2), EC 1.5.-.-, 1.5.99.8
   Flavin adenine dinucleotide oxidized + L-Proline => 1-Pyrroline-5-carboxylate + Flavin adenine dinucleotide reduced + H+  (cytosol)
   Genes: putA [ABAYE2108]

9. 1-pyrroline-5-carboxylate dehydrogenase (P5CD), EC 1.2.1.88, 1.5.1.12
   1-Pyrroline-5-carboxylate + 2 H2O + Nicotinamide adenine dinucleotide => L-Glutamate + H+ + Nicotinamide adenine dinucleotide - reduced  (cytosol)
   Genes: putA [ABAYE2108]

10. Prolyl-tRNA synthetase (PROTRS), EC 6.1.1.15
   ATP C10H12N5O13P3 + L-Proline + TRNA(Pro) => AMP C10H12N5O7P + Diphosphate + L-Prolyl-tRNA(Pro)  (cytosol)
   Genes: ABAYE0663

11. L-1-pyrroline-3-hydroxy-5-carboxylate dehydrogenase (PHCD), EC 1.2.1.88, 1.5.1, 1.5.1.12
   L 1 Pyrroline 3 hydroxy 5 carboxylate C5H6NO3 + 2 H2O + Nicotinamide adenine dinucleotide => L erythro 4 Hydroxyglutamate C5H8NO5 + H+ + Nicotinamide adenine dinucleotide - reduced  (cytosol)
   Genes: putA [ABAYE2108]

12. L erythro 4 Hydroxyglutamate2 oxoglutarate aminotransferase (EHGLAT), EC 2.6.1.23
   2-Oxoglutarate + L erythro 4 Hydroxyglutamate C5H8NO5 => 4 Hydroxy 2 oxoglutarate C5H4O6 + L-Glutamate  (cytosol)
   Genes: ABAYE0951

13. P5CDEG
   L erythro 4 Hydroxyglutamate C5H8NO5 + Nicotinamide adenine dinucleotide <=> L 4 Hydroxyglutamate semialdehyde + Nicotinamide adenine dinucleotide - reduced  (cytosol)
   Genes: putA [ABAYE2108]

14. PY5CCR
   L 1 Pyrroline 3 hydroxy 5 carboxylate C5H6NO3 + Nicotinamide adenine dinucleotide - reduced => Trans 4 Hydroxy L proline + Nicotinamide adenine dinucleotide  (cytosol)
   Genes: ABAYE2533 or ABAYE3151

15. PY5CCR2
   L 1 Pyrroline 3 hydroxy 5 carboxylate C5H6NO3 + Nicotinamide adenine dinucleotide phosphate - reduced => Trans 4 Hydroxy L proline + Nicotinamide adenine dinucleotide phosphate  (cytosol)
   Genes: ABAYE2533 or ABAYE3151

16. PY5CDHE
   L 1 Pyrroline 3 hydroxy 5 carboxylate C5H6NO3 + 2 H2O + Nicotinamide adenine dinucleotide phosphate => L erythro 4 Hydroxyglutamate C5H8NO5 + H+ + Nicotinamide adenine dinucleotide phosphate - reduced  (cytosol)
   Genes: putA [ABAYE2108]

17. CADH
   Creatinine + H2O <=> Sarcosine + Urea CH4N2O  (cytosol)
   Genes: p3ABAYE0029

18. PROR
   L-Proline <=> D-Proline  (cytosol)
   Genes: ABAYE2385

Genes: ABAYE0353, ABAYE3732, putA, ABAYE0663, ABAYE0951, ABAYE0354, ABAYE0352, ABAYE0356, ABAYE0355, ABAYE2533, ABAYE3151, p3ABAYE0029, ABAYE2385